De Novo Triacylglycerol Biosynthesis TG(20:2(11Z,14Z)/20:2(11Z,14Z)/22:1(13Z)) (SMP0067731, PW068741)

Organism: Mus musculus
Category: Metabolite Pathway / Metabolic

Description:
A triglyceride (TG, triacylglycerol, TAG, or triacylglyceride) is an ester derived from glycerol and three fatty acids. Triglycerides are the main constituents of body fat in humans and other animals, as well as vegetable fat. They are also present in the blood to enable the bidirectional transference of adipose fat and blood glucose from the liver, and are a major component of human skin oils (Wikipedia). De novo biosynthesis of triglycerides is also known as the phosphatidic acid pathway, and it is mainly associated with the liver and adipose tissue. All membrane-localized enzymes are coloured dark green in the image. First, dihydroxyacetone phosphate (or glycerone phosphate) from glycolysis is used by the cytosolic enzyme glycerol-3-phosphate dehydrogenase [NAD(+)] to synthesize sn-glycerol 3-phosphate. Second, the mitochondrial outer membrane enzyme glycerol-3-phosphate acyltransferase esterifies an acyl-group to the sn-1 position of sn-glycerol 3-phosphate to form 1-acyl-sn-glycerol 3-phosphate (lysophosphatidic acid or LPA). The next three steps are localized to the endoplasmic reticulum membrane. The enzyme 1-acyl-sn-glycerol-3-phosphate acyltransferase converts LPA into phosphatidic acid (1,2-diacyl-sn-glycerol 3-phosphate) by esterifying an acyl-group to the sn-2 position of the glycerol backbone. Next, magnesium-dependent phosphatidate phosphatase catalyzes the conversion of phosphatidic acid into diacylglycerol. Last, the enzyme diacylglycerol O-acyltransferase synthesizes triacylglycerol from diacylglycerol and a fatty acyl-CoA.

Reactions and transport:
1. NADH + Dihydroxyacetone phosphate + Hydrogen Ion => NAD + Glycerol 3-phosphate; catalysed by Glycerol-3-phosphate dehydrogenase [NAD(+)], cytoplasmic (Gpd1)
2. Eicosadienoyl-CoA + Glycerol 3-phosphate => Coenzyme A + LPA(20:2(11Z,14Z)/0:0); catalysed by Glycerol-3-phosphate acyltransferase 1, mitochondrial (Gpam)
3. Transport: LPA(20:2(11Z,14Z)/0:0) [Mitochondrial Outer Membrane] => LPA(20:2(11Z,14Z)/0:0) [Endoplasmic Reticulum Membrane]
4. Eicosadienoyl-CoA + LPA(20:2(11Z,14Z)/0:0) => Coenzyme A + PA(20:2(11Z,14Z)/20:2(11Z,14Z)); catalysed by 1-acyl-sn-glycerol-3-phosphate acyltransferase beta (Agpat2)
5. Water + PA(20:2(11Z,14Z)/20:2(11Z,14Z)) => DG(20:2(11Z,14Z)/20:2(11Z,14Z)/0:0) + Phosphate; catalysed by Phosphatidate phosphatase LPIN1 (Lpin1)
6. DG(20:2(11Z,14Z)/20:2(11Z,14Z)/0:0) + Erucoyl-CoA => Coenzyme A + TG(20:2(11Z,14Z)/20:2(11Z,14Z)/22:1(13Z)); catalysed by Diacylglycerol O-acyltransferase 1 (Dgat1)

Linked pathways:
Glycolysis via Dihydroxyacetone phosphate

Proteins:
Diacylglycerol O-acyltransferase 1 (Dgat1, Q9Z2A7); Glycerol-3-phosphate acyltransferase 1, mitochondrial (Gpam, Q61586); Phosphatidate phosphatase LPIN1 (Lpin1, Q91ZP3); 1-acyl-sn-glycerol-3-phosphate acyltransferase beta (Agpat2, Q8K3K7); Glycerol-3-phosphate dehydrogenase [NAD(+)], cytoplasmic (Gpd1, P13707)

Metabolites:
Coenzyme A; DG(20:2(11Z,14Z)/20:2(11Z,14Z)/0:0); Dihydroxyacetone phosphate; Eicosadienoyl-CoA; Erucoyl-CoA; Glycerol 3-phosphate; Hydrogen Ion; LPA(20:2(11Z,14Z)/0:0); NAD; NADH; PA(20:2(11Z,14Z)/20:2(11Z,14Z)); Phosphate; TG(20:2(11Z,14Z)/20:2(11Z,14Z)/22:1(13Z)); Water

References:
PMID 8944226, PMID 3027100, PMID 3755721, PMID 3015943, PMID 11792863, PMID 11138012, PMID 16141072